Histidine Biosynthesis (SMP0394998)

Organism: Providencia rettgeri DSM 1131
Category: Metabolite Pathway / Metabolic
Propagated by homology from SMP0000830

Summary
Histidine biosynthesis starts with a product of PRPP biosynthesis pathway, phosphoribosyl pyrophosphate which interacts with a hydrogen ion through an ATP phosphoribosyltransferase resulting in an pyrophosphate and a phosphoribosyl-ATP. The phosphoribosyl-ATP interacts with water through a phosphoribosyl-AMP cyclohydrolase / phosphoribosyl-ATP pyrophosphatase resulting in the release of pyrophosphate, hydrogen ion and a phosphoribosyl-AMP. The same enzyme proceeds to interact with phosphoribosyl-AMP and water resulting in a 1-(5'-Phosphoribosyl)-5-amino-4-imidazolecarboxamide. The product is then isomerized by a N-(5'-phospho-L-ribosyl-formimino)-5-amino-1-(5'-phosphoribosyl)-4-imidazolecarboxamide isomerase resulting in a PhosphoribosylformiminoAICAR-phosphate, which reacts with L-glutamine through an imidazole glycerol phosphate synthase resulting in a L-glutamic acid, hydrogen ion, 5-aminoimidazole-4-carboxamide and a D-erythro-imidazole-glycerol-phosphate. D-erythro-imidazole-glycerol-phosphate reacts with a imidazoleglycerol-phosphate dehydratase / histidinol-phosphatase, dehydrating the compound and resulting in a imidazole acetol-phosphate. Next, imidazole acetol-phosphate reacts with L-glutamic acid through a histidinol-phosphate aminotransferase, releasing oxoglutaric acid and L-histidinol-phosphate. The latter compound interacts with water and a imidazoleglycerol-phosphate dehydratase / histidinol-phosphatase resulting in L-histidinol and phosphate. L-histidinol interacts with a NAD-driven histidinol dehydrogenase resulting in a Histidinal. Histidinal in turn reacts with water in a NAD driven histidinal dehydrogenase resulting in L-Histidine. L-Histidine then represses ATP phosphoribosyltransferase, regulation its own biosynthesis.